Transport, Outer Membrane in an organism or community that the file does not name
Subsystem of m_model (jdtibochab/coralme-models), a genome-scale metabolic model of an organism or community that the file does not name. It holds 7 reactions and 8 genes.

1. Chloramphenicol transport via TolC system
   H+ [periplasm] + Chloramphenicol [periplasm] → Chloramphenicol [extracellular space] + H+ [cytosol]
   Genes: B488_RS04790 and B488_RS04785 and B488_RS04780 or B488_RS06515 or B488_RS04830 or B488_RS02740 or B488_RS06525

2. Doxorubicin transport via TolC system
   H+ [periplasm] + Doxorubicin [periplasm] → Doxorubicin [extracellular space] + H+ [cytosol]
   Genes: B488_RS04780 and B488_RS04785 and B488_RS04790 or B488_RS02740 and B488_RS06515 or B488_RS06525 and B488_RS04830 or B488_RS06520

3. Fusidic acid transport via TolC system
   Fusidic acid [periplasm] + H+ [periplasm] → Fusidic acid [extracellular space] + H+ [cytosol]
   Genes: B488_RS04790 and B488_RS04780 and B488_RS04785 or B488_RS06515

4. Minocycline transport via TolC system
   Minocycline [periplasm] + H+ [periplasm] → Minocycline [extracellular space] + H+ [cytosol]
   Genes: B488_RS04785

5. Novobiocin transport via TolC system
   H+ [periplasm] + Novobiocin [periplasm] → Novobiocin [extracellular space] + H+ [cytosol]
   Genes: B488_RS04785

6. Rifampin transport via TolC system
   Rifampin [periplasm] + H+ [periplasm] → Rifampin [extracellular space] + H+ [cytosol]
   Genes: B488_RS04785 or B488_RS06515

7. Tetracycline transport via TolC system
   Tetracycline [periplasm] + H+ [periplasm] → Tetracycline [extracellular space] + H+ [cytosol]
   Genes: B488_RS04790

Genes: B488_RS04790, B488_RS04785, B488_RS04780, B488_RS06515, B488_RS04830, B488_RS02740, B488_RS06525, B488_RS06520